Folate biosynthesis - Candidatus Hodgkinia cicadicola TETUND2
KEGG pathway hcd00790
Organism: Candidatus Hodgkinia cicadicola TETUND2 (Prokaryotes > Bacteria > Alphaproteobacteria > Hodgkinia)
Projected from a reference pathway through KEGG orthologs, so not all of it need apply to this organism.
Class: Metabolism > Metabolism of cofactors and vitamins

Reactions
  GTP => Formamidopyrimidine nucleoside triphosphate. GTP + H2O <=> Formamidopyrimidine nucleoside triphosphate (R00428, EC 3.5.4.16). Catalysed by GTP cyclohydrolase IA: folE (HCTETUND2_170).
  Formamidopyrimidine nucleoside triphosphate => 2,5-Diaminopyrimidine nucleoside triphosphate. Formamidopyrimidine nucleoside triphosphate + H2O <=> 2,5-Diaminopyrimidine nucleoside triphosphate + Formate (R05046, EC 3.5.4.16). Catalysed by GTP cyclohydrolase IA: folE.
  2,5-Diaminopyrimidine nucleoside triphosphate <=> 2,5-Diamino-6-(5'-triphosphoryl-3',4'-trihydroxy-2'-oxopentyl)-amino-4-oxopyrimidine (R05048, EC 3.5.4.16). Catalysed by GTP cyclohydrolase IA: folE.
  2,5-Diamino-6-(5'-triphosphoryl-3',4'-trihydroxy-2'-oxopentyl)-amino-4-oxopyrimidine => 7,8-Dihydroneopterin 3'-triphosphate. 7,8-Dihydroneopterin 3'-triphosphate + H2O <=> 2,5-Diamino-6-(5'-triphosphoryl-3',4'-trihydroxy-2'-oxopentyl)-amino-4-oxopyrimidine (R04639, EC 3.5.4.16). Catalysed by GTP cyclohydrolase IA: folE.
